Pathway: Streptomycin biosynthesis - Pseudomonas solani PSBB082
KEGG pathway psob00521
Organism: Pseudomonas solani PSBB082 (Prokaryotes > Bacteria > other Gammaproteobacteria > Pseudomonas)
Derived from the reference map by orthology, which does not show that the pathway is active here.
Only part of this genome's gene assignments is listed here.
Class: Metabolism > Biosynthesis of other secondary metabolites

Reactions
dTDP-glucose => dTDP-4-oxo-6-deoxy-D-glucose. dTDP-glucose <=> dTDP-4-oxo-6-deoxy-D-glucose + H2O (R06513, EC 4.2.1.46). Catalysed by dTDP-glucose 4,6-dehydratase: rfbB (ACSC9U_23670).
1D-myo-Inositol 3-phosphate => myo-Inositol. 1D-myo-Inositol 3-phosphate + H2O <=> myo-Inositol + Orthophosphate (R01187, EC 3.1.3.25). Catalysed by myo-inositol-1(or 4)-monophosphatase: suhB (ACSC9U_01300).
